Fatty acid elongation in Lysobacter antibioticus
Subsystem of KBase model GCF_001442535.1, a genome-scale metabolic model of Lysobacter antibioticus. It holds 17 reactions and 9 genes.
The model file names no subsystems; reactions are grouped by the subsystem or pathway that their identifiers have in BiGG, VMH, KEGG or MetaCyc, so a group may be only a fragment of its pathway.

- NAD + (S)-3-Hydroxyhexadecanoyl-CoA <=> NADH + H+ + 3-Oxopalmitoyl-CoA in the cytosol. (S)-3-Hydroxyhexadecanoyl-CoA:NAD+ oxidoreductase (EC 1.1.1.211, 1.1.1.35), encoded by GLA29479_RS16235 and GLA29479_RS12365 and GLA29479_RS21665 and GLA29479_RS10610.
- Acetyl-CoA + Myristoyl-CoA <=> CoA + 3-Oxopalmitoyl-CoA in the cytosol. myristoyl-CoA:acetylCoA C-myristoyltransferase (EC 2.3.1.155, 2.3.1.16), encoded by GLA29479_RS00015 and GLA29479_RS12370 and GLA29479_RS16970.
- Acetyl-CoA + Hexanoyl-CoA <=> CoA + 3-Oxooctanoyl-CoA in the cytosol. Hexanoyl-CoA:acetyl-CoA C-acyltransferase (EC 2.3.1.16), encoded by GLA29479_RS00015 and GLA29479_RS12370 and GLA29479_RS16970.
- NAD + (S)-Hydroxyoctanoyl-CoA <=> NADH + H+ + 3-Oxooctanoyl-CoA in the cytosol. (S)-Hydroxyoctanoyl-CoA:NAD+ oxidoreductase (EC 1.1.1.211, 1.1.1.35), encoded by GLA29479_RS16235 and GLA29479_RS12365 and GLA29479_RS21665 and GLA29479_RS10610.
- (S)-Hydroxydecanoyl-CoA <=> H2O + (2E)-Decenoyl-CoA in the cytosol. (S)-Hydroxydecanoyl-CoA hydro-lyase (EC 4.2.1.17, 4.2.1.74), encoded by GLA29479_RS06740 and GLA29479_RS12365 and GLA29479_RS06710 and GLA29479_RS21665.
- (S)-3-Hydroxydodecanoyl-CoA <=> H2O + (2E)-Dodecenoyl-CoA in the cytosol. (S)-3-Hydroxydodecanoyl-CoA hydro-lyase (EC 4.2.1.17, 4.2.1.74), encoded by GLA29479_RS06740 and GLA29479_RS12365 and GLA29479_RS06710 and GLA29479_RS21665.
- NAD + (S)-3-Hydroxytetradecanoyl-CoA <=> NADH + H+ + 3-Oxotetradecanoyl-CoA in the cytosol. (S)-3-Hydroxytetradecanoyl-CoA:NAD+ oxidoreductase (EC 1.1.1.211, 1.1.1.35), encoded by GLA29479_RS16235 and GLA29479_RS10610 and GLA29479_RS12365 and GLA29479_RS21665.
- Acetyl-CoA + Lauroyl-CoA <=> CoA + 3-Oxotetradecanoyl-CoA in the cytosol. Lauroyl-CoA:acetyl-CoA C-acyltransferase (EC 2.3.1.16), encoded by GLA29479_RS00015 and GLA29479_RS12370 and GLA29479_RS16970.
- (S)-3-Hydroxyhexadecanoyl-CoA <=> H2O + (2E)-Hexadecenoyl-CoA in the cytosol. (S)-3-Hydroxyhexadecanoyl-CoA hydro-lyase (EC 4.2.1.17, 4.2.1.74), encoded by GLA29479_RS06740 and GLA29479_RS12365 and GLA29479_RS06710 and GLA29479_RS21665.
- NAD + (S)-Hydroxydecanoyl-CoA <=> NADH + H+ + 3-Oxodecanoyl-CoA in the cytosol. (S)-Hydroxydecanoyl-CoA:NAD+ oxidoreductase (EC 1.1.1.211, 1.1.1.35), encoded by GLA29479_RS16235 and GLA29479_RS12365 and GLA29479_RS21665 and GLA29479_RS10610.
- Acetyl-CoA + Octanoyl-CoA <=> CoA + 3-Oxodecanoyl-CoA in the cytosol. Octanoyl-CoA:acetyl-CoA C-acyltransferase (EC 2.3.1.16), encoded by GLA29479_RS00015 and GLA29479_RS12370 and GLA29479_RS16970.
- (S)-Hydroxyoctanoyl-CoA <=> H2O + (2E)-Octenoyl-CoA in the cytosol. (S)-Hydroxyoctanoyl-CoA hydro-lyase (EC 4.2.1.17, 4.2.1.74), encoded by GLA29479_RS06740 and GLA29479_RS12365 and GLA29479_RS06710 and GLA29479_RS21665.
- Acetyl-CoA + Decanoyl-CoA <=> CoA + 3-Oxododecanoyl-CoA in the cytosol. Decanoyl-CoA:acetyl-CoA C-acyltransferase (EC 2.3.1.16), encoded by GLA29479_RS00015 and GLA29479_RS12370 and GLA29479_RS16970.
- NAD + (S)-3-Hydroxydodecanoyl-CoA <=> NADH + H+ + 3-Oxododecanoyl-CoA in the cytosol. (S)-3-Hydroxydodecanoyl-CoA:NAD+ oxidoreductase (EC 1.1.1.211, 1.1.1.35), encoded by GLA29479_RS16235 and GLA29479_RS12365 and GLA29479_RS21665 and GLA29479_RS10610.
- NAD + (S)-Hydroxyhexanoyl-CoA <=> NADH + H+ + 3-Oxohexanoyl-CoA in the cytosol. (S)-Hydroxyhexanoyl-CoA:NAD+ oxidoreductase (EC 1.1.1.211, 1.1.1.35), encoded by GLA29479_RS16235 and GLA29479_RS10610 and GLA29479_RS12365 and GLA29479_RS21665.
- Acetyl-CoA + Butyryl-CoA <=> CoA + 3-Oxohexanoyl-CoA in the cytosol. butanoyl-CoA:acetyl-CoA C-butanoyltransferase (EC 2.3.1.16, 2.3.1.9), encoded by (GLA29479_RS00015 and GLA29479_RS12370 and GLA29479_RS16970) or (GLA29479_RS00015 and GLA29479_RS12370 and GLA29479_RS16970).
- (S)-3-Hydroxytetradecanoyl-CoA <=> H2O + (2E)-Tetradecenoyl-CoA in the cytosol. (S)-3-Hydroxytetradecanoyl-CoA hydro-lyase (EC 4.2.1.17, 4.2.1.74), encoded by GLA29479_RS06740 and GLA29479_RS12365 and GLA29479_RS06710 and GLA29479_RS21665.

Genes: GLA29479_RS16235, GLA29479_RS12365, GLA29479_RS21665, GLA29479_RS10610, GLA29479_RS00015, GLA29479_RS12370, GLA29479_RS16970, GLA29479_RS06740, GLA29479_RS06710